One subsystem of 1496.897.PATRIC.KEGGprot.bhi (csbl/cdifficile_diet_interactions), a genome-scale metabolic model of an organism or community that the file does not name: 6 reactions and 17 genes.
The model file names no subsystems; reactions are grouped by the subsystem or pathway that their identifiers have in BiGG, VMH, KEGG or MetaCyc, so a group may be only a fragment of its pathway.
Gene identifiers with a prefix, such as cdc:CD196_0237, appear to be sequence matches in KEGG and can belong to other species.

1. Dttp:Alpha-D-Glucose-1-Phosphate Thymidylyltransferase, EC 2.7.7.24
   Glucose-1-phosphate + TTP <=> PPi + dTDPglucose  (cytosol)
   Genes: cdc:CD196_0237

2. Dtdp-Glucose 4,6-Dehydratase, EC 4.2.1.46
   dTDPglucose => dTDP-4-oxo-6-deoxy-D-glucose + H2O  (cytosol)
   Genes: fus:HMPREF0409_01004 or cdc:CD196_0239

3. dTDP-4-dehydro-6-deoxy-D-glucose 3,5-epimerase, EC 5.1.3.13
   dTDP-4-oxo-6-deoxy-D-glucose <=> dTDP-4-oxo-L-rhamnose  (cytosol)
   Genes: cdc:CD196_0238

4. Dtdp-4-Dehydrorhamnose Reductase, EC 1.1.1.133
   NADPH + H+ + dTDP-4-oxo-L-rhamnose <=> dTDP-rhamnose + NADP  (cytosol)
   Genes: cdc:CD196_0236

5. Hexokinase, EC 2.7.1.1, 2.7.1.2
   D-Glucose + ATP <=> ADP + H+ + D-glucose-6-phosphate  (cytosol)
   Genes: myl:C3E77_01360 or aqt:FN924_15425 or masw:AM586_23275 or pnr:AT302_01195 or vil:CFK37_10350 or mfla:GO485_10425 or plw:D5F53_09795 or cdf:CD630_24590 or upv:EJN92_03410 or bce:BC0441

6. myo-Inositol:NAD+ 2-oxidoreductase, EC 1.1.1.18
   L-Inositol + NAD <=> 2-Inosose + NADH + H+  (cytosol)
   Genes: str:Sterm_4008 or phy:AJ81_08215

Subsystem: Streptomycin biosynthesis